miBC2022_Anaerocaecibacter_muris_CLA_AA_M11-draft (thh32/MiMiC2): L-cysteine biosynthesis I
Organism: an organism or community that the file does not name
6 reactions and 2 genes.

1. acetyl-CoA:L-serine O-acetyltransferase (rxn00423_c0), EC 2.3.1.30
   L-Serine + Acetyl-CoA -> CoA + O-Acetyl-L-serine  (cytosol)
   Genes: NODE_1_length_400106_cov_444.264081_219189_218566

2. O3-acetyl-L-serine:hydrogen-sulfide 2-amino-2-carboxyethyltransferase (rxn00649_c0), EC 2.5.1.47
   O-Acetyl-L-serine + H2S -> Acetate + L-Cysteine  (cytosol)
   Genes: NODE_2_length_399085_cov_448.486211_2307_1381

3. O3-Acetyl-L-serine acetate-lyase (adding hydrogen sulfide) (rxn02246_c0), EC 2.5.1.47
   O-Acetyl-L-serine + H2S2O3 <-> H+ + Acetate + S-sulfocysteine  (cytosol)
   Genes: NODE_2_length_399085_cov_448.486211_2307_1381

4. cysteine synthase (Selenide) (rxn09886_c0), EC 2.5.1.47
   O-Acetyl-L-serine + Selenide <-> H+ + Acetate + L-Selenocysteine  (cytosol)
   Genes: NODE_2_length_399085_cov_448.486211_2307_1381

5. O3-Acetyl-L-serine acetate-lyase (adding hydrogen sulfide) (rxn02571_c0), EC 2.5.1.47
   O-Acetyl-L-serine + Selenide -> H+ + Acetate + Selenocysteine  (cytosol)
   Genes: NODE_2_length_399085_cov_448.486211_2307_1381

6. O3-acetyl-L-serine:thiosulfate 2-amino-2-carboxyethyltransferase (reducing, L-cysteine-forming) (rxn05733_c0), EC 2.5.1.47
   O-Acetyl-L-serine + H2S2O3 + trdrd -> H+ + Acetate + L-Cysteine + Sulfite + trdox  (cytosol)
   Genes: NODE_2_length_399085_cov_448.486211_2307_1381